One subsystem of AGORA2 Edwardsiella tarda C07 087, a genome-scale metabolic model of Edwardsiella tarda C07 087, version 2.01: 3 reactions and 2 genes.

reaction | equation | compartment | EC | gene rule | PMID
2-Methylbenzaldehyde: NADP+ Oxidoreductase | 2-Methylbenzaldehyde + H2O + NADP+ <-> 2-Methylbenzoic acid + 2 H+ + NADPH | cytosol | - | epd | -
2-Hydroxy-6-oxo-7-methylocta-2,4-dienoate acylhydrolase | 2-Hydroxy-6-oxo-7-methylocta-2,4-dienoate + H2O <-> H+ + Isobutyrate, 2-Methylpropanoate + 2-Oxopent-4-enoate | cytosol | - | ETAC_RS09150 | -
2-hydroxymuconic semi-aldehyde (m-xylene) | Acetate + H+ + 2-Oxopent-4-enoate <-> 2-Hydroxy-6-oxo-hept-2,4-dienoate + H2O | cytosol | - | ETAC_RS09150 | -

Genes: epd, ETAC_RS09150

Subsystem: Xylene degradation